Nostoc-punctiforme (paromita98/RECONSTRUCTION-OF-GENOME-SCALE-METABOLIC-MODEL): cis-vaccenate biosynthesis
Organism: Nostoc punctiforme
52 reactions and 11 genes.

1. Dodecanoyl-[acyl-carrier protein]:malonyl-CoA C-acyltransferase(decarboxylating, oxoacyl- and enoyl-reducing) (rxn05324_c0), EC 2.3.1.86
   H+ + NADH + (2E)-Dodecenoyl-[acp] => NAD + Dodecanoyl-ACP  (cytosol)
   Genes: NC_010628_1_2510879_2509419 or NC_010628_1_6814523_6813759 or NC_010628_1_7824676_7826193

2. dodecanoyl-[acyl-carrier-protein]:malonyl-[acyl-carrier-protein] C-acyltransferase (decarboxylating) (rxn05345_c0), EC 2.3.1.179, 2.3.1.41
   H+ + Dodecanoyl-ACP + Malonyl-acyl-carrierprotein- => CO2 + 3-oxotetradecanoyl-acp + ACP  (cytosol)
   Genes: NC_010628_1_144426_145388 or NC_010628_1_2510879_2509419 or NC_010628_1_2513882_2512920 or NC_010628_1_2515293_2514070 or NC_010628_1_4586763_4587887 or NC_010628_1_5668070_5666844 or NC_010628_1_7824676_7826193

3. (3R)-3-Hydroxytetradecanoyl-[acyl-carrier-protein]:NADP+ oxidoreductase (rxn05342_c0), EC 2.3.1.86
   NADP + HMA <=> H+ + NADPH + 3-oxotetradecanoyl-acp  (cytosol)
   Genes: NC_010628_1_2510879_2509419 or NC_010628_1_2895651_2896391 or NC_010628_1_7824676_7826193

4. Dodecanoyl-[acyl-carrier-protein] hydrolase (rxn06556_c0), EC 3.1.2.21
   H2O + Dodecanoyl-ACP => H+ + ACP + ddca  (cytosol)
   Genes: NC_010628_1_1769438_1766838 or NC_010628_1_612403_610106

5. (3R)-3-Hydroxybutanoyl-[acyl-carrier-protein] hydro-lyase (rxn05329_c0), EC 4.2.1.59, 4.2.1.58, 4.2.1.60, 4.2.1.61
   (R)-3-Hydroxybutanoyl-[acyl-carrier protein] => H2O + But-2-enoyl-[acyl-carrier protein]  (cytosol)

6. Butyryl-[acyl-carrier protein]:malonyl-CoA C-acyltransferase(decarboxylating, oxoacyl- and enoyl-reducing) (rxn05322_c0), EC 2.3.1.86
   H+ + NADH + But-2-enoyl-[acyl-carrier protein] => NAD + Butyryl-ACP  (cytosol)
   Genes: NC_010628_1_2510879_2509419 or NC_010628_1_6814523_6813759 or NC_010628_1_7824676_7826193

7. butyryl-[acyl-carrier protein]:malonyl-[acyl-carrier-protein] C-acyltransferase (decarboxylating) (rxn05346_c0), EC 2.3.1.179, 2.3.1.41
   H+ + Butyryl-ACP + Malonyl-acyl-carrierprotein- => CO2 + 3-Oxohexanoyl-[acp] + ACP  (cytosol)
   Genes: NC_010628_1_144426_145388 or NC_010628_1_2510879_2509419 or NC_010628_1_2513882_2512920 or NC_010628_1_2515293_2514070 or NC_010628_1_4586763_4587887 or NC_010628_1_5668070_5666844 or NC_010628_1_7824676_7826193

8. (3R)-3-Hydroxyhexanoyl-[acyl-carrier-protein]:NADP+ oxidoreductase (rxn05337_c0), EC 2.3.1.86
   NADP + D-3-Hydroxyhexanoyl-[acp] <=> H+ + NADPH + 3-Oxohexanoyl-[acp]  (cytosol)
   Genes: NC_010628_1_2510879_2509419 or NC_010628_1_2895651_2896391 or NC_010628_1_7824676_7826193

9. 3-hydroxyacyl-[acyl-carrier-protein] dehydratase (n-C4:0) (rxn07981_c0), EC 4.2.1.59, 4.2.1.58, 4.2.1.60, 4.2.1.61
   (R)-3-Hydroxyacyl-[acyl-carrier protein] <=> H2O + But-2-enoyl-[acyl-carrier protein]  (cytosol)

10. (3R)-3-Hydroxybutanoyl-[acyl-carrier-protein] hydro-lyase (rxn05330_c0), EC 2.3.1.86
   D-3-Hydroxyhexanoyl-[acp] <=> H2O + (2E)-Hexenoyl-[acp]  (cytosol)
   Genes: NC_010628_1_2510879_2509419 or NC_010628_1_7824676_7826193

11. Hexanoyl-[acyl-carrier protein]:malonyl-CoA C-acyltransferase(decarboxylating, oxoacyl- and enoyl-reducing) (rxn05326_c0), EC 2.3.1.86
   H+ + NADH + (2E)-Hexenoyl-[acp] => NAD + Hexanoyl-ACP  (cytosol)
   Genes: NC_010628_1_2510879_2509419 or NC_010628_1_6814523_6813759 or NC_010628_1_7824676_7826193

12. hexanoyl-[acyl-carrier protein]:malonyl-[acyl-carrier-protein] C-acyltransferase (decarboxylating) (rxn05350_c0), EC 2.3.1.179, 2.3.1.41
   H+ + Hexanoyl-ACP + Malonyl-acyl-carrierprotein- => CO2 + 3-oxooctanoyl-acp + ACP  (cytosol)
   Genes: NC_010628_1_144426_145388 or NC_010628_1_2510879_2509419 or NC_010628_1_2513882_2512920 or NC_010628_1_2515293_2514070 or NC_010628_1_4586763_4587887 or NC_010628_1_5668070_5666844 or NC_010628_1_7824676_7826193

13. (3R)-3-Hydroxyoctanoyl-[acyl-carrier-protein]:NADP+ oxidoreductase (rxn05341_c0), EC 2.3.1.86
   NADP + (R)-3-Hydroxyoctanoyl-[acyl-carrier protein] <=> H+ + NADPH + 3-oxooctanoyl-acp  (cytosol)
   Genes: NC_010628_1_2510879_2509419 or NC_010628_1_2895651_2896391 or NC_010628_1_7824676_7826193

14. (3R)-3-Hydroxypalmitoyl-[acyl-carrier-protein] hydro-lyase (rxn05332_c0), EC 2.3.1.86
   R-3-hydroxypalmitoyl-acyl-carrierprotein- <=> H2O + (2E)-Hexadecenoyl-[acp]  (cytosol)
   Genes: NC_010628_1_2510879_2509419 or NC_010628_1_7824676_7826193

15. Hexadecanoyl-[acyl-carrier protein]:malonyl-CoA C-acyltransferase(decarboxylating, oxoacyl- and enoyl-reducing) (rxn05328_c0), EC 2.3.1.86
   H+ + NADH + (2E)-Hexadecenoyl-[acp] => NAD + hexadecanoyl-acp  (cytosol)
   Genes: NC_010628_1_2510879_2509419 or NC_010628_1_6814523_6813759 or NC_010628_1_7824676_7826193

16. trans hexadecenoyl-[acp] reductase (rxn08392_c0), EC 1.3.1.9
   H+ + NADH + (2E)-Hexadecenoyl-[acp] => NAD + Palmitoyl-ACP  (cytosol)
   Genes: NC_010628_1_6814523_6813759

17. (3R)-3-Hydroxybutanoyl-[acyl-carrier-protein] hydro-lyase (rxn05334_c0), EC 2.3.1.86
   (R)-3-Hydroxyoctanoyl-[acyl-carrier protein] => H2O + (2E)-Octenoyl-[acp]  (cytosol)
   Genes: NC_010628_1_2510879_2509419 or NC_010628_1_7824676_7826193

18. Octanoyl-[acyl-carrier protein]:malonyl-CoA C-acyltransferase(decarboxylating, oxoacyl- and enoyl-reducing) (rxn05325_c0), EC 2.3.1.86
   H+ + NADH + (2E)-Octenoyl-[acp] => NAD + Octanoyl-ACP  (cytosol)
   Genes: NC_010628_1_2510879_2509419 or NC_010628_1_6814523_6813759 or NC_010628_1_7824676_7826193

19. Octanoyl-[acyl-carrier protein]:malonyl-[acyl-carrier-protein] C-acyltransferase (decarboxylating) (rxn05343_c0), EC 2.3.1.179, 2.3.1.41
   H+ + Octanoyl-ACP + Malonyl-acyl-carrierprotein- => CO2 + 3-oxodecanoyl-acp + ACP  (cytosol)
   Genes: NC_010628_1_144426_145388 or NC_010628_1_2510879_2509419 or NC_010628_1_2513882_2512920 or NC_010628_1_2515293_2514070 or NC_010628_1_4586763_4587887 or NC_010628_1_5668070_5666844 or NC_010628_1_7824676_7826193

20. (3R)-3-Hydroxydecanoyl-[acyl-carrier-protein]:NADP+ oxidoreductase (rxn05338_c0), EC 2.3.1.86
   H+ + NADPH + 3-oxodecanoyl-acp => NADP + (R)-3-Hydroxydecanoyl-[acyl-carrier protein]  (cytosol)
   Genes: NC_010628_1_2510879_2509419 or NC_010628_1_2895651_2896391 or NC_010628_1_7824676_7826193

21. (3R)-3-Hydroxybutanoyl-[acyl-carrier-protein] hydro-lyase (rxn05333_c0), EC 2.3.1.86
   (R)-3-Hydroxydecanoyl-[acyl-carrier protein] <=> H2O + (2E)-Decenoyl-[acp]  (cytosol)
   Genes: NC_010628_1_2510879_2509419 or NC_010628_1_7824676_7826193

22. Decanoyl-[acyl-carrier protein]:malonyl-CoA C-acyltransferase(decarboxylating, oxoacyl- and enoyl-reducing) (rxn05327_c0), EC 2.3.1.86
   H+ + NADH + (2E)-Decenoyl-[acp] => NAD + Decanoyl-ACP  (cytosol)
   Genes: NC_010628_1_2510879_2509419 or NC_010628_1_6814523_6813759 or NC_010628_1_7824676_7826193

23. Decanoyl-[acyl-carrier protein]:malonyl-[acyl-carrier-protein] C-acyltransferase (decarboxylating) (rxn05348_c0), EC 2.3.1.179, 2.3.1.41
   H+ + Decanoyl-ACP + Malonyl-acyl-carrierprotein- => CO2 + 3-oxododecanoyl-acp + ACP  (cytosol)
   Genes: NC_010628_1_144426_145388 or NC_010628_1_2510879_2509419 or NC_010628_1_2513882_2512920 or NC_010628_1_2515293_2514070 or NC_010628_1_4586763_4587887 or NC_010628_1_5668070_5666844 or NC_010628_1_7824676_7826193

24. (3R)-3-Hydroxydodecanoyl-[acyl-carrier-protein]:NADP+ oxidoreductase (rxn05340_c0), EC 2.3.1.86
   NADP + D-3-Hydroxydodecanoyl-[acp] <=> H+ + NADPH + 3-oxododecanoyl-acp  (cytosol)
   Genes: NC_010628_1_2510879_2509419 or NC_010628_1_2895651_2896391 or NC_010628_1_7824676_7826193

25. fatty-acyl-ACP hydrolase (rxn08433_c0), EC 3.1.2.14
   H2O + Decanoyl-ACP => H+ + ACP + Decanoate  (cytosol)

26. fatty-acyl-ACP hydrolase (rxn08438_c0), EC 3.1.2.14
   H2O + Octanoyl-ACP => H+ + ACP + octanoate  (cytosol)

27. (3R)-3-Hydroxypalmitoyl-[acyl-carrier-protein] hydro-lyase (rxn05335_c0), EC 2.3.1.86
   HMA <=> H2O + (2E)-Tetradecenoyl-[acp]  (cytosol)
   Genes: NC_010628_1_2510879_2509419 or NC_010628_1_7824676_7826193

28. Tetradecanoyl-[acyl-carrier protein]:malonyl-CoA C-acyltransferase(decarboxylating, oxoacyl- and enoyl-reducing) (rxn05323_c0), EC 2.3.1.86
   H+ + NADH + (2E)-Tetradecenoyl-[acp] => NAD + Myristoyl-ACP  (cytosol)
   Genes: NC_010628_1_2510879_2509419 or NC_010628_1_6814523_6813759 or NC_010628_1_7824676_7826193

29. Tetradecanoyl-[acyl-carrier protein]:malonyl-[acyl-carrier-protein] C-acyltransferase (decarboxylating) (rxn05344_c0), EC 2.3.1.179, 2.3.1.41
   H+ + Myristoyl-ACP + Malonyl-acyl-carrierprotein- => CO2 + 3-oxohexadecanoyl-acp + ACP  (cytosol)
   Genes: NC_010628_1_144426_145388 or NC_010628_1_2510879_2509419 or NC_010628_1_2513882_2512920 or NC_010628_1_2515293_2514070 or NC_010628_1_4586763_4587887 or NC_010628_1_5668070_5666844 or NC_010628_1_7824676_7826193

30. (3R)-3-Hydroxypalmitoyl-[acyl-carrier-protein]:NADP+ oxidoreductase (rxn05336_c0), EC 2.3.1.86
   NADP + R-3-hydroxypalmitoyl-acyl-carrierprotein- <=> H+ + NADPH + 3-oxohexadecanoyl-acp  (cytosol)
   Genes: NC_010628_1_2510879_2509419 or NC_010628_1_2895651_2896391 or NC_010628_1_7824676_7826193

31. fatty-acyl-ACP hydrolase (rxn08434_c0), EC 3.1.2.14
   H2O + Myristoyl-ACP => H+ + ACP + Myristic acid  (cytosol)

32. (3R)-3-Hydroxybutanoyl-[acyl-carrier protein]:NADP+ oxidoreductase (rxn05339_c0), EC 2.3.1.86
   NADP + (R)-3-Hydroxybutanoyl-[acyl-carrier protein] <=> H+ + NADPH + Acetoacetyl-ACP  (cytosol)
   Genes: NC_010628_1_2510879_2509419 or NC_010628_1_2895651_2896391 or NC_010628_1_7824676_7826193

33. Acyl-[acyl-carrier-protein]:malonyl-[acyl-carrier-protein] C-acyltransferase (decarboxylating) (rxn05347_c0), EC 2.3.1.179, 2.3.1.41
   H+ + Malonyl-acyl-carrierprotein- + Acetyl-ACP => CO2 + Acetoacetyl-ACP + ACP  (cytosol)
   Genes: NC_010628_1_144426_145388 or NC_010628_1_2510879_2509419 or NC_010628_1_2513882_2512920 or NC_010628_1_2515293_2514070 or NC_010628_1_4586763_4587887 or NC_010628_1_5668070_5666844 or NC_010628_1_7824676_7826193

34. acyl-[acyl-carrier-protein]:NAD+ oxidoreductase (rxn05994_c0), EC 1.3.1.9
   H+ + NADH + trans-2,3-Dehydroacyl-[acyl-carrier protein] => NAD + Acyl-[acyl-carrier protein]  (cytosol)
   Genes: NC_010628_1_6814523_6813759

35. (3R)-3-Hydroxypalmitoyl-[acyl-carrier protein] hydro-lyase (rxn06698_c0), EC 4.2.1.59, 4.2.1.58, 4.2.1.60, 4.2.1.61
   R-3-hydroxypalmitoyl-acyl-carrierprotein- <=> H2O + 2-Hexadecenoyl-[acyl-carrier protein]  (cytosol)

36. rxn07579 (rxn07579_c0), EC 1.3.1.9
   H+ + NADH + (2E)-Octadecenoyl-[acp] => NAD + Stearoyl-[acyl-carrier protein]  (cytosol)
   Genes: NC_010628_1_6814523_6813759

37. RXN-9548 (rxn34724_c0), EC 3.1.2.14
   H2O + Stearoyl-[acyl-carrier protein] => H+ + ACP + ocdca  (cytosol)

38. 3-oxoacyl-[acyl-carrier-protein] reductase (n-C12:1) (rxn07987_c0), EC 1.1.1.100
   H+ + NADPH + 3-oxo-cis-dodec-5-enoyl-[acyl-carrier protein] <=> NADP + (R)-3-hydroxy-cis-dodec-5-enoyl-[acyl-carrier protein]  (cytosol)
   Genes: NC_010628_1_2895651_2896391

39. 3-hydroxyacyl-[acyl-carrier-protein] dehydratase (n-C12:1) (rxn07976_c0), EC 4.2.1.59, 4.2.1.58, 4.2.1.60, 4.2.1.61
   (R)-3-hydroxy-cis-dodec-5-enoyl-[acyl-carrier protein] => H2O + trans-3-cis-5-dodecenoyl-[acyl-carrier protein]  (cytosol)

40. enoyl-[acyl-carrier-protein] reductase (NADH) (n-C12:1) (rxn08386_c0), EC 1.3.1.9
   H+ + NADH + trans-3-cis-5-dodecenoyl-[acyl-carrier protein] <=> NAD + cis-dodec-5-enoyl-[acyl-carrier protein]  (cytosol)
   Genes: NC_010628_1_6814523_6813759

41. 3-oxoacyl-[acyl-carrier-protein] reductase (n-C14:1) (rxn07989_c0), EC 1.1.1.100
   H+ + NADPH + 3-oxo-cis-myristol-7-eoyl-[acyl-carrier protein] <=> NADP + (R)-3-hydroxy-cis-myristol-7-eoyl-[acyl-carrier protein]  (cytosol)
   Genes: NC_010628_1_2895651_2896391

42. 3-hydroxyacyl-[acyl-carrier-protein] dehydratase (n-C14:1) (rxn07977_c0), EC 4.2.1.59, 4.2.1.58, 4.2.1.60, 4.2.1.61
   (R)-3-hydroxy-cis-myristol-7-eoyl-[acyl-carrier protein] => H2O + trans-3-cis-7-myristoleoyl-[acyl-carrier protein]  (cytosol)

43. enoyl-[acyl-carrier-protein] reductase (NADH) (n-C14:1) (rxn08390_c0), EC 1.3.1.9
   H+ + NADH + trans-3-cis-7-myristoleoyl-[acyl-carrier protein] <=> NAD + Tetradecenoyl-ACP  (cytosol)
   Genes: NC_010628_1_6814523_6813759

44. 3-oxoacyl-[acyl-carrier-protein] reductase (n-C16:1) (rxn07991_c0), EC 1.1.1.100
   H+ + NADPH + 3-oxo-cis-palm-9-eoyl-[acyl-carrier protein] <=> NADP + (R)-3-hydroxy-cis-palm-9-eoyl-[acyl-carrier protein]  (cytosol)
   Genes: NC_010628_1_2895651_2896391

45. 3-hydroxyacyl-[acyl-carrier-protein] dehydratase (n-C16:1) (rxn07978_c0), EC 4.2.1.59, 4.2.1.58, 4.2.1.60, 4.2.1.61
   (R)-3-hydroxy-cis-palm-9-eoyl-[acyl-carrier protein] => H2O + trans-3-cis-9-palmitoleoyl-[acyl-carrier protein]  (cytosol)

46. enoyl-[acyl-carrier-protein] reductase (NADH) (n-C16:1) (rxn08394_c0), EC 1.3.1.9
   H+ + NADH + trans-3-cis-9-palmitoleoyl-[acyl-carrier protein] <=> NAD + Hexadecenoyl-ACP  (cytosol)
   Genes: NC_010628_1_6814523_6813759

47. 3-oxoacyl-[acyl-carrier-protein] reductase (n-C18:0) (rxn07992_c0), EC 1.1.1.100
   H+ + NADPH + 3-Oxooctadecanoyl-[acyl-carrier protein] <=> NADP + R-3-Hydroxyoctadecanoyl-acyl-carrierprotein-  (cytosol)
   Genes: NC_010628_1_2895651_2896391

48. 3-hydroxyacyl-[acyl-carrier-protein] dehydratase (n-C18:0) (rxn07979_c0), EC 4.2.1.59, 4.2.1.58, 4.2.1.60, 4.2.1.61
   R-3-Hydroxyoctadecanoyl-acyl-carrierprotein- => H2O + trans-octadec-2-enoyl-[acyl-carrier protein]  (cytosol)

49. 3-oxoacyl-[acyl-carrier-protein] reductase (n-C18:1) (rxn07993_c0), EC 1.1.1.100
   H+ + NADPH + 3-oxo-cis-vacc-11-enoyl-[acyl-carrier protein] <=> NADP + (R)-3-hydroxy-cis-vacc-11-enoyl-[acyl-carrier protein]  (cytosol)
   Genes: NC_010628_1_2895651_2896391

50. 3-hydroxyacyl-[acyl-carrier-protein] dehydratase (n-C18:1) (rxn07980_c0), EC 4.2.1.59, 4.2.1.58, 4.2.1.60, 4.2.1.61
   (R)-3-hydroxy-cis-vacc-11-enoyl-[acyl-carrier protein] => H2O + trans-3-cis-11-vacceoyl-[acyl-carrier protein]  (cytosol)

51. enoyl-[acyl-carrier-protein] reductase (NADH) (n-C18:1) (rxn08398_c0), EC 1.3.1.9
   H+ + NADH + trans-3-cis-11-vacceoyl-[acyl-carrier protein] <=> NAD + Octadecenoyl-ACP  (cytosol)
   Genes: NC_010628_1_6814523_6813759

52. fatty-acyl-ACP hydrolase (rxn09456_c0), EC 3.1.2.14
   H2O + Octadecanoyl-ACP => H+ + ACP + ocdca  (cytosol)